AUG25_reduced_model_CF_ZeLa_P4_Bio147 (LewisLabUCSD/iCHO3K): genome-scale metabolic model of an organism or community that the file does not name
File AUG25_reduced_model_CF_ZeLa_P4_Bio147.mat in the GitHub repository LewisLabUCSD/iCHO3K.

The model has 4623 reactions, 3100 metabolites and 2207 genes. Metabolites by compartment: cytosol 1044, mitochondrion 668, endoplasmic reticulum 350, peroxisome 320, extracellular space 273, lysosome 201, Golgi apparatus 182, nucleus 61, mitochondrial intermembrane space 1.

Subsystems (reactions, genes):
- FATTY ACID METABOLISM: 1237, 120
- TRANSPORT, EXTRACELLULAR: 841, 187
- TRANSPORT, MITOCHONDRIAL: 287, 64
- CHOLESTEROL METABOLISM: 181, 33
- NUCLEOTIDE METABOLISM: 169, 160
- EXTRACELLULAR EXCHANGE: 109, 0
- TRANSPORT, ENDOPLASMIC RETICULAR: 99, 27
- UNASSIGNED: 93, 496
- EXCHANGE/DEMAND/SINK: 84, 34
- KERATAN SULFATE METABOLISM: 75, 12
- GLYCEROPHOSPHOLIPID METABOLISM: 66, 115
- TRANSPORT, PEROXISOMAL: 60, 29
- KERATAN SULFATE SYNTHESIS: 59, 23
- N-GLYCAN METABOLISM: 56, 51
- TRANSPORT, LYSOSOMAL: 56, 14
- BILE ACID SYNTHESIS: 49, 43
- SPHINGOLIPID METABOLISM: 45, 48
- CHONDROITIN SULFATE DEGRADATION: 44, 13
- CHONDROITIN SYNTHESIS: 44, 40
- GLYCOLYSIS/GLUCONEOGENESIS: 41, 85
- TRANSPORT, GOLGI APPARATUS: 40, 27
- FOLATE METABOLISM: 37, 11
- TRANSPORT, NUCLEAR: 35, 2
- GLYCOSPHINGOLIPID METABOLISM: 35, 43
- INOSITOL PHOSPHATE METABOLISM: 33, 80
- PURINE METABOLISM: 30, 29
- TYROSINE METABOLISM: 29, 34
- PYRIMIDINE METABOLISM: 29, 32
- ARGININE AND PROLINE METABOLISM: 28, 30
- PENTOSE PHOSPHATE PATHWAY: 28, 29
- TRYPTOPHAN METABOLISM: 27, 48
- HEPARAN SULFATE DEGRADATION: 27, 8
- VALINE, LEUCINE, AND ISOLEUCINE METABOLISM: 27, 39
- NAD METABOLISM: 24, 38
- METHIONINE AND CYSTEINE METABOLISM: 23, 28
- PYRUVATE METABOLISM: 23, 34
- CITRIC ACID CYCLE: 22, 28
- UREA CYCLE: 22, 25
- EICOSANOID METABOLISM: 22, 22
- FRUCTOSE AND MANNOSE METABOLISM: 21, 29
- AMINOSUGAR METABOLISM: 21, 18
- LYSINE METABOLISM: 21, 49
- UBIQUINONE AND OTHER TERPENOID-QUINONE SYNTHESIS: 20, 7
- COA METABOLISM: 19, 13
- GLYCINE, SERINE, ALANINE AND THREONINE METABOLISM: 15, 19
- GLUTATHIONE METABOLISM: 14, 18
- TETRAHYDROBIOPTERIN METABOLISM: 14, 6
- PORPHYRIN METABOLISM: 13, 13
- ARACHIDONIC ACID METABOLISM: 11, 15
- PHENYLALANINE METABOLISM: 10, 29
- VITAMIN B6 METABOLISM: 10, 5
- GALACTOSE METABOLISM: 10, 17
- BETA-ALANINE METABOLISM: 9, 23
- GLYOXYLATE AND DICARBOXYLATE METABOLISM: 9, 25
- O-GLYCAN SYNTHESIS: 9, 28
- STARCH AND SUCROSE METABOLISM: 9, 9
- GLYCEROLIPID METABOLISM: 9, 20
- GLUTAMATE METABOLISM: 8, 11
- PROTEIN ASSEMBLY: 8, 18
- PROPANOATE METABOLISM: 8, 13
- ALANINE AND ASPARTATE METABOLISM: 7, 7
- STEROID METABOLISM: 7, 14
- BIOMASS: 6, 60
- SQUALENE AND CHOLESTEROL SYNTHESIS: 6, 7
- BLOOD GROUP SYNTHESIS: 6, 13
- PHOSPHATIDYLINOSITOL PHOSPHATE METABOLISM: 6, 11
- C5-BRANCHED DIBASIC ACID METABOLISM: 6, 4
- BIOTIN METABOLISM: 5, 2
- BUTANOATE METABOLISM: 5, 10
- HYALURONAN METABOLISM: 5, 9
- ROS DETOXIFICATION: 5, 3
- HISTIDINE METABOLISM: 4, 14
- OXIDATIVE PHOSPHORYLATION: 4, 43
- VITAMIN B2 METABOLISM: 4, 4
- TAURINE AND HYPOTAURINE METABOLISM: 4, 5
- R GROUP SYNTHESIS: 4, 0
- INTRACELLULAR SOURCE/SINK: 4, 0
- PROTEIN MODIFICATION: 3, 199
- NUCLEOTIDE SALVAGE PATHWAY: 3, 2
- CARNITINE SHUTTLE: 3, 2
- D-ALANINE METABOLISM: 3, 3
- PENTOSE AND GLUCURONATE INTERCONVERSIONS: 2, 2
- GLYCAN AND GLYCOSAMINOGLYCAN METABOLISM: 2, 4
- THIAMINE METABOLISM: 2, 1
- ASCORBATE AND ALDARATE METABOLISM: 2, 3
- ANDROGEN AND ESTROGEN SYNTHESIS AND METABOLISM: 2, 7
- SELENOAMINO ACID METABOLISM: 2, 1
- INTRACELLULAR DEMAND: 2, 0
- METHIONINE METABOLISM: 1, 3
- AMINO ACID DERIVATIVE: 1, 3
- CYSTEINE METABOLISM: 1, 1
- PROTEIN DEGRADATION: 1, 0
- FATTY ACID OXIDATION: 1, 3